One subsystem of target_model_Cluster05_otherks_nrps_t1pks (kaist-sbml/gem), a genome-scale metabolic model of an organism or community that the file does not name: 5 reactions and 17 genes.

- H2O + phosphatidylcholine <=> 1,2-diacyl-sn-glycerol + choline phosphate + H+ in the cytoplasm. Phosphatidylcholine cholinephosphohydrolase, encoded by SAP1_RS09095 or SAP1_RS30845.
- H+ + 1,2-diacyl-sn-glycerol + phosphoethanolamine <=> H2O + phosphatidylethanolamine zwitterion in the cytoplasm. Phosphatidylethanolamine ethanolaminephosphohydrolase, encoded by SAP1_RS09095 or SAP1_RS30845.
- Fatty + 1-Acyl-sn-glycero-3-phosphoethanolamine <=> H2O + phosphatidylethanolamine zwitterion in the cytoplasm. phosphatidylethanolamine 2-acylhydrolase, encoded by SAP1_RS29895 or SAP1_RS05900 or SAP1_RS17315 or SAP1_RS36460 or SAP1_RS11110 or SAP1_RS35725 or SAP1_RS20135 or SAP1_RS10390 or SAP1_RS37660 or SAP1_RS32870 or SAP1_RS10980 or SAP1_RS08710 or SAP1_RS18205 or SAP1_RS33890 or SAP1_RS26820.
- H+ + 1,2-diacyl-sn-glycerol + Glycerol 3-phosphate <=> H2O + a phosphatidylglycerol in the cytoplasm. Phosphatidylglycerol cholinephosphohydrolase, encoded by SAP1_RS09095 or SAP1_RS30845.
- H2O + phosphatidylcholine <=> 1-Acyl-sn-glycero-3-phosphocholine + Fatty + H+ in the cytoplasm. phosphatidylcholine 2-acylhydrolase, encoded by SAP1_RS29895 or SAP1_RS05900 or SAP1_RS17315 or SAP1_RS36460 or SAP1_RS11110 or SAP1_RS35725 or SAP1_RS20135 or SAP1_RS10390 or SAP1_RS37660 or SAP1_RS32870 or SAP1_RS10980 or SAP1_RS08710 or SAP1_RS18205 or SAP1_RS33890 or SAP1_RS26820.

Subsystem: Glycerophospholipid metabolism